# De Novo Triacylglycerol Biosynthesis TG(15:0/16:0/18:3(9Z,12Z,15Z)) (SMP0064778, PW065788)

Organism: Mus musculus
Category: Metabolic

## Summary
A triglyceride (TG, triacylglycerol, TAG, or triacylglyceride) is an ester derived from glycerol and three fatty acids. Triglycerides are the main constituents of body fat in humans and other animals, as well as vegetable fat. They are also present in the blood to enable the bidirectional transference of adipose fat and blood glucose from the liver, and are a major component of human skin oils (Wikipedia). De novo biosynthesis of triglycerides is also known as the phosphatidic acid pathway, and it is mainly associated with the liver and adipose tissue. All membrane-localized enzymes are coloured dark green in the image. First, dihydroxyacetone phosphate (or glycerone phosphate) from glycolysis is used by the cytosolic enzyme glycerol-3-phosphate dehydrogenase [NAD(+)] to synthesize sn-glycerol 3-phosphate. Second, the mitochondrial outer membrane enzyme glycerol-3-phosphate acyltransferase esterifies an acyl-group to the sn-1 position of sn-glycerol 3-phosphate to form 1-acyl-sn-glycerol 3-phosphate (lysophosphatidic acid or LPA). The next three steps are localized to the endoplasmic reticulum membrane. The enzyme 1-acyl-sn-glycerol-3-phosphate acyltransferase converts LPA into phosphatidic acid (1,2-diacyl-sn-glycerol 3-phosphate) by esterifying an acyl-group to the sn-2 position of the glycerol backbone. Next, magnesium-dependent phosphatidate phosphatase catalyzes the conversion of phosphatidic acid into diacylglycerol. Last, the enzyme diacylglycerol O-acyltransferase synthesizes triacylglycerol from diacylglycerol and a fatty acyl-CoA.

## Proteins
Diacylglycerol O-acyltransferase 1 (Dgat1, Q9Z2A7); Glycerol-3-phosphate acyltransferase 1, mitochondrial (Gpam, Q61586); Phosphatidate phosphatase LPIN1 (Lpin1, Q91ZP3); 1-acyl-sn-glycerol-3-phosphate acyltransferase beta (Agpat2, Q8K3K7); Glycerol-3-phosphate dehydrogenase [NAD(+)], cytoplasmic (Gpd1, P13707)

## Metabolites
Coenzyme A; DG(15:0/16:0/0:0); Dihydroxyacetone phosphate; Glycerol 3-phosphate; Hydrogen Ion; LPA(15:0/0:0); NAD; NADH; PA(15:0/16:0); Palmityl-CoA; Pentadecanoyl-CoA; Phosphate; TG(15:0/16:0/18:3(9Z,12Z,15Z)); Water; alpha-Linolenoyl-CoA

## Reactions
1. NADH + Dihydroxyacetone phosphate + Hydrogen Ion => NAD + Glycerol 3-phosphate; catalyst: Glycerol-3-phosphate dehydrogenase [NAD(+)], cytoplasmic (Gpd1)
2. Pentadecanoyl-CoA + Glycerol 3-phosphate => Coenzyme A + LPA(15:0/0:0); catalyst: Glycerol-3-phosphate acyltransferase 1, mitochondrial (Gpam)
3. Transport: LPA(15:0/0:0) [Mitochondrial Outer Membrane] => LPA(15:0/0:0) [Endoplasmic Reticulum Membrane]
4. Palmityl-CoA + LPA(15:0/0:0) => Coenzyme A + PA(15:0/16:0); catalyst: 1-acyl-sn-glycerol-3-phosphate acyltransferase beta (Agpat2)
5. Water + PA(15:0/16:0) => DG(15:0/16:0/0:0) + Phosphate; catalyst: Phosphatidate phosphatase LPIN1 (Lpin1)
6. DG(15:0/16:0/0:0) + alpha-Linolenoyl-CoA => Coenzyme A + TG(15:0/16:0/18:3(9Z,12Z,15Z)); catalyst: Diacylglycerol O-acyltransferase 1 (Dgat1)

## Linked pathways
Glycolysis via Dihydroxyacetone phosphate